Alanine and aspartate metabolism in Cutibacterium acnes HL002PA1
Subsystem of AGORA2 Cutibacterium acnes HL002PA1, a genome-scale metabolic model of Cutibacterium acnes HL002PA1, version 2.01. It holds 11 reactions and 15 genes.

reaction | equation | compartment | EC | gene rule | PMID
ALAD_R: Alanine dehydrogenase (EC 1.4.1.1) | L-alanine + H2O + NAD+ <=> H+ + NADH + Ammonium + Pyruvate | cytosol | 1.4.1.1 | WP_002529314.1 or HMPREF9613_RS10650 | -
ALAR: Alanine Racemase | L-alanine <=> D-alanine | cytosol | 5.1.1.1 | 765115.3.281.peg | -
ALAALA: D-alanine--D-alanine ligase (EC 6.3.2.4) | 2 D-alanine + ATP => ADP + D-Alanyl-D-alanine + H+ + phosphate | cytosol | 6.3.2.4 | - | -
NACASPAH: N-Acetyl-L-Aspartate Amidohydrolase | N-acetyl-L-aspartate(2-) + H2O => Acetate + L-aspartate | cytosol | 3.5.1.15 | WP_002515543.1 or HMPREF9613_RS04225 | -
ARGSS: Argininosuccinate Synthase | L-aspartate + ATP + L-citrulline => AMP + N(omega)-(L-Arginino)succinate + H+ + Diphosphate | cytosol | 6.3.4.5 | 765115.3.997_23.peg | -
ARGSL: Argininosuccinate Lyase | N(omega)-(L-Arginino)succinate <=> L-arginine + Fumarate | cytosol | 4.3.2.1 | 765115.3.2353_26.peg or 765115.3.89_25.peg | -
ASNS1: Asparagine Synthase (Glutamine-Hydrolysing) | L-aspartate + ATP + L-glutamine + H2O => AMP + L-asparagine + L-glutamate + H+ + Diphosphate | cytosol | 6.3.5.4 | - | -
HAGAT: L-Asparagine:hydroxylamine gamma-aspartyltransferase | L-asparagine + H+ + Hydroxylamine <=> L-Aspartylhydroxamate + Ammonium | cytosol | - | WP_002516561.1 or WP_032496889.1 | -
r0127: L-Asparagine Amidohydrolase / Cyanoamino Acid Metabolism / Nitrogen Metabolism Ec:3.5.1.1 Ec:3.5.1.38 | L-asparagine + H2O => L-aspartate + Ammonium | cytosol | 3.5.1.38 | 765115.3.725_16.peg | -
ASPT: L-aspartase | L-aspartate => Fumarate + Ammonium | cytosol | 4.3.1.1 | HMPREF9613_RS08950 or WP_074323587.1 | -
ASPTA: Aspartate Transaminase | 2-Oxoglutarate + L-aspartate <=> L-glutamate + Oxaloacetate | cytosol | 2.6.1.1 | 765115.3.1358.peg or 765115.3.1359.peg | -

Genes: WP_002529314.1, HMPREF9613_RS10650, 765115.3.281.peg, 765115.3.2353_26.peg, 765115.3.89_25.peg, 765115.3.997_23.peg, HMPREF9613_RS08950, WP_074323587.1, 765115.3.1358.peg, 765115.3.1359.peg, WP_002516561.1, WP_032496889.1, WP_002515543.1, HMPREF9613_RS04225, 765115.3.725_16.peg